A KEGG organism pathway
Organism: Staphylococcus aureus subsp. aureus SA957 (CA-MRSA) (Prokaryotes > Bacteria > Bacilli > Staphylococcus)
Genes are placed on KEGG's reference pathway by orthology. The organism may not use every step.

Genes:
- secY (SA957_2061): preprotein translocase SecY subunit [K03076]
- SA957_2493: preprotein translocase SecY subunit-like protein [K03076]
- secE (SA957_0490): preprotein translocase SecE subunit [K03073]
- secG (SA957_0733): putative protein-export membrane protein [K03075]
- secF (SA957_1589): putative protein-export membrane protein [K12257]
- SA957_1590: putative exported protein [K03210]
- SA957_1931: putative membrane protein [K03217]
- secA (SA957_0707): preprotein translocase SecA subunit [K03070; EC 7.4.2.8]
- SA957_2489: preprotein translocase SecA subunit-like protein [K03070; EC 7.4.2.8]
- ffh (SA957_1125): signal recognition particle protein [K03106; EC 3.6.5.4]
- SA957_1123: putative cell division protein [K03110]
- SA957_0318: putative Sec-independent protein translocase protein [K03116]
- SA957_0317: putative Sec-independent protein translocase protein [K03118]
- spsA (SA957_0846): putative signal peptidase Ia [K03100; EC 3.4.21.89]
- spsB (SA957_0847): signal peptidase Ib [K03100; EC 3.4.21.89]
- lspA (SA957_1083): lipoprotein signal peptidase [K03101; EC 3.4.23.36]

Name of this pathway: Protein export - Staphylococcus aureus subsp. aureus SA957 (CA-MRSA)
KEGG pathway sauu03060
Class: Genetic Information Processing > Folding, sorting and degradation
